Transport, extracellular in an organism or community that the file does not name (part 1 of 5)
Subsystem of HepG2_ecModel_batch_MEM (SysBioChalmers/EnzymeConstrained_humanModels), a genome-scale metabolic model of an organism or community that the file does not name. It holds 1276 reactions and 126 genes.
The model file names no subsystems; reactions are grouped by the subsystem or pathway that their identifiers have in BiGG, VMH, KEGG or MetaCyc, so a group may be only a fragment of its pathway.

- 2 ATP [cytosol] + cholate [cytosol] + 2 H2O [cytosol] => 2 ADP [cytosol] + cholate [extracellular] + 2 Pi [cytosol]. HMR_1849, encoded by ABCC3.
- ATP [endoplasmic reticulum] + bilirubin-bisglucuronoside [endoplasmic reticulum] + H2O [endoplasmic reticulum] => ADP [endoplasmic reticulum] + bilirubin-bisglucuronoside [extracellular] + Pi [endoplasmic reticulum]. HMR_1895, encoded by ABCC2 or ABCC1.
- bilirubin-bisglucuronoside [extracellular] => bilirubin-bisglucuronoside [cytosol]. (reversible), no gene assigned.
- bilirubin-bisglucuronoside [cytosol] => bilirubin-bisglucuronoside [extracellular]. HMR_6250, no gene assigned.
- ATP [endoplasmic reticulum] + bilirubin-monoglucuronoside [endoplasmic reticulum] + H2O [endoplasmic reticulum] => ADP [endoplasmic reticulum] + bilirubin-monoglucuronoside [extracellular] + Pi [endoplasmic reticulum]. HMR 1897, encoded by ABCC2 or ABCC1.
- bilirubin-monoglucuronoside [extracellular] => bilirubin-monoglucuronoside [cytosol]. (reversible), no gene assigned.
- bilirubin-monoglucuronoside [cytosol] => bilirubin-monoglucuronoside [extracellular]. HMR_6258, no gene assigned.
- ATP [cytosol] + bilirubin-monoglucuronoside [cytosol] + H2O [cytosol] => ADP [cytosol] + bilirubin-monoglucuronoside [extracellular] + Pi [cytosol]. HMR_8633, encoded by ABCC1.
- 1-acylglycerol-chylomicron pool [extracellular] => 1-acylglycerol-chylomicron pool [cytosol]. HMR_0004, no gene assigned.
- 1-acylglycerol-VLDL pool [extracellular] => 1-acylglycerol-VLDL pool [cytosol]. HMR_0009, no gene assigned.
- NEFA blood pool in => 0.0048 (10Z)-heptadecenoic acid + 0.0016 (11Z,14Z)-eicosadienoic acid + 0.0016 (11Z,14Z,17Z)-eicosatrienoic acid + 0.0001 (13Z)-eicosenoic acid + 0.0001 (13Z)-octadecenoic acid + 0.0001 (13Z,16Z)-docosadienoic acid + 0.0001 (4Z,7Z,10Z,13Z,16Z)-DPA + 0.0001 (6Z,9Z)-octadecadienoic acid + 0.0001 (6Z,9Z,12Z,15Z,18Z)-TPA + 0.0001 (6Z,9Z,12Z,15Z,18Z,21Z)-THA + 0.0001 (7Z)-octadecenoic acid + 0.0001 (7Z)-tetradecenoic acid + 0.0001 (9E)-tetradecenoic acid + 0.0001 (9Z,12Z,15Z,18Z)-TTA + 0.0001 (9Z,12Z,15Z,18Z,21Z)-TPA + 0.0001 10,13,16,19-docosatetraenoic acid + 0.0001 10,13,16-docosatriynoic acid + 0.0001 12,15,18,21-tetracosatetraenoic acid + 0.0001 13,16,19-docosatrienoic acid + 0.0001 7-palmitoleic acid + 0.0001 8,11-eicosadienoic acid + 0.0001 9-eicosenoic acid + 0.0001 9-heptadecylenic acid + 0.0017 adrenic acid + 0.0137 arachidonate + 0.0007 behenic acid + 0.0005 cerotic acid + 0.0001 cis-cetoleic acid + 0.0002 cis-erucic acid + 0.0001 cis-gondoic acid + 0.0001 cis-vaccenic acid + 0.0046 DHA + 0.0025 dihomo-gamma-linolenate + 0.0019 DPA + 0.0011 eicosanoate + 0.0001 elaidate + 0.002 EPA + 0.0048 gamma-linolenate + 0.0001 henicosanoic acid + 0.0034 lauric acid + 0.0012 lignocerate + 0.071 linoleate + 0.0005 linolenate + 0.0056 margaric acid + 0.0005 mead acid + 0.0283 myristic acid + 0.0003 nervonic acid + 0.0001 nonadecylic acid + 0.3746 oleate + 0.0001 omega-3-arachidonic acid + 0.2949 palmitate + 0.0686 palmitolate + 0.003 pentadecylic acid + 0.0001 physeteric acid + 0.1031 stearate + 0.0001 stearidonic acid + 0.0002 tricosanoic acid + 0.0001 tridecylic acid + 0.0001 ximenic acid in the extracellular. HMR 0015, no gene assigned.
- cholesterol-ester pool [extracellular] => cholesterol-ester pool [lysosome]. HMR 0019, encoded by SCARB1.
- ATP [cytosol] + H2O [cytosol] + tridecylic acid [cytosol] => ADP [cytosol] + Pi [cytosol] + tridecylic acid [extracellular]. HMR 0194, encoded by ABCA1.
- ATP [cytosol] + H2O [cytosol] + myristic acid [cytosol] => ADP [cytosol] + myristic acid [extracellular] + Pi [cytosol]. HMR_0198, encoded by ABCA1.
- (9E)-tetradecenoic acid [cytosol] + ATP [cytosol] + H2O [cytosol] => (9E)-tetradecenoic acid [extracellular] + ADP [cytosol] + Pi [cytosol]. HMR_0202, encoded by ABCA1.
- (7Z)-tetradecenoic acid [cytosol] + ATP [cytosol] + H2O [cytosol] => (7Z)-tetradecenoic acid [extracellular] + ADP [cytosol] + Pi [cytosol]. HMR 0207, encoded by ABCA1.
- ATP [cytosol] + H2O [cytosol] + physeteric acid [cytosol] => ADP [cytosol] + physeteric acid [extracellular] + Pi [cytosol]. HMR 0211, encoded by ABCA1.
- ATP [cytosol] + H2O [cytosol] + pentadecylic acid [cytosol] => ADP [cytosol] + pentadecylic acid [extracellular] + Pi [cytosol]. HMR 0215, encoded by ABCA1.
- ATP [cytosol] + H2O [cytosol] + palmitate [cytosol] => ADP [cytosol] + palmitate [extracellular] + Pi [cytosol]. HMR_0224, encoded by ABCA1.
- ATP [cytosol] + H2O [cytosol] + palmitolate [cytosol] => ADP [cytosol] + palmitolate [extracellular] + Pi [cytosol]. HMR_0231, encoded by ABCA1.
- 7-palmitoleic acid [cytosol] + ATP [cytosol] + H2O [cytosol] => 7-palmitoleic acid [extracellular] + ADP [cytosol] + Pi [cytosol]. HMR 0235, encoded by ABCA1.
- ATP [cytosol] + H2O [cytosol] + margaric acid [cytosol] => ADP [cytosol] + margaric acid [extracellular] + Pi [cytosol]. HMR 0239, encoded by ABCA1.
- (10Z)-heptadecenoic acid [cytosol] + ATP [cytosol] + H2O [cytosol] => (10Z)-heptadecenoic acid [extracellular] + ADP [cytosol] + Pi [cytosol]. HMR 0243, encoded by ABCA1.
- 9-heptadecylenic acid [cytosol] + ATP [cytosol] + H2O [cytosol] => 9-heptadecylenic acid [extracellular] + ADP [cytosol] + Pi [cytosol]. HMR 0247, encoded by ABCA1.
- ATP [cytosol] + H2O [cytosol] + stearate [cytosol] => ADP [cytosol] + Pi [cytosol] + stearate [extracellular]. HMR 0253, encoded by ABCA1.
- (13Z)-octadecenoic acid [cytosol] + ATP [cytosol] + H2O [cytosol] => (13Z)-octadecenoic acid [extracellular] + ADP [cytosol] + Pi [cytosol]. HMR 0257, encoded by ABCA1.
- ATP [cytosol] + cis-vaccenic acid [cytosol] + H2O [cytosol] => ADP [cytosol] + cis-vaccenic acid [extracellular] + Pi [cytosol]. HMR 0261, encoded by ABCA1.
- ATP [cytosol] + H2O [cytosol] + oleate [cytosol] => ADP [cytosol] + oleate [extracellular] + Pi [cytosol]. HMR_0265, encoded by ABCA1.
- ATP [cytosol] + elaidate [cytosol] + H2O [cytosol] => ADP [cytosol] + elaidate [extracellular] + Pi [cytosol]. HMR_0269, encoded by ABCA1.
- (7Z)-octadecenoic acid [cytosol] + ATP [cytosol] + H2O [cytosol] => (7Z)-octadecenoic acid [extracellular] + ADP [cytosol] + Pi [cytosol]. HMR 0273, encoded by ABCA1.
- (6Z,9Z)-octadecadienoic acid [cytosol] + ATP [cytosol] + H2O [cytosol] => (6Z,9Z)-octadecadienoic acid [extracellular] + ADP [cytosol] + Pi [cytosol]. HMR 0277, encoded by ABCA1.
- ATP [cytosol] + H2O [cytosol] + nonadecylic acid [cytosol] => ADP [cytosol] + nonadecylic acid [extracellular] + Pi [cytosol]. HMR 0281, encoded by ABCA1.
- ATP [cytosol] + eicosanoate [cytosol] + H2O [cytosol] => ADP [cytosol] + eicosanoate [extracellular] + Pi [cytosol]. HMR 0287, encoded by ABCA1.
- (13Z)-eicosenoic acid [cytosol] + ATP [cytosol] + H2O [cytosol] => (13Z)-eicosenoic acid [extracellular] + ADP [cytosol] + Pi [cytosol]. HMR 0291, encoded by ABCA1.
- ATP [cytosol] + cis-gondoic acid [cytosol] + H2O [cytosol] => ADP [cytosol] + cis-gondoic acid [extracellular] + Pi [cytosol]. HMR_0295, encoded by ABCA1.
- 9-eicosenoic acid [cytosol] + ATP [cytosol] + H2O [cytosol] => 9-eicosenoic acid [extracellular] + ADP [cytosol] + Pi [cytosol]. HMR 0299, encoded by ABCA1.
- 8,11-eicosadienoic acid [cytosol] + ATP [cytosol] + H2O [cytosol] => 8,11-eicosadienoic acid [extracellular] + ADP [cytosol] + Pi [cytosol]. HMR 0303, encoded by ABCA1.
- ATP [cytosol] + H2O [cytosol] + mead acid [cytosol] => ADP [cytosol] + mead acid [extracellular] + Pi [cytosol]. HMR 0307, encoded by ABCA1.
- ATP [cytosol] + H2O [cytosol] + henicosanoic acid [cytosol] => ADP [cytosol] + henicosanoic acid [extracellular] + Pi [cytosol]. HMR 0311, encoded by ABCA1.
- ATP [cytosol] + behenic acid [cytosol] + H2O [cytosol] => ADP [cytosol] + behenic acid [extracellular] + Pi [cytosol]. HMR 0317, encoded by ABCA1.
- ATP [cytosol] + cis-erucic acid [cytosol] + H2O [cytosol] => ADP [cytosol] + cis-erucic acid [extracellular] + Pi [cytosol]. HMR 0321, encoded by ABCA1.
- ATP [cytosol] + cis-cetoleic acid [cytosol] + H2O [cytosol] => ADP [cytosol] + cis-cetoleic acid [extracellular] + Pi [cytosol]. HMR 0325, encoded by ABCA1.
- ATP [cytosol] + H2O [cytosol] + tricosanoic acid [cytosol] => ADP [cytosol] + Pi [cytosol] + tricosanoic acid [extracellular]. HMR 0329, encoded by ABCA1.
- ATP [cytosol] + H2O [cytosol] + lignocerate [cytosol] => ADP [cytosol] + lignocerate [extracellular] + Pi [cytosol]. HMR_0335, encoded by ABCA1.
- ATP [cytosol] + H2O [cytosol] + nervonic acid [cytosol] => ADP [cytosol] + nervonic acid [extracellular] + Pi [cytosol]. HMR_0339, encoded by ABCA1.
- ATP [cytosol] + cerotic acid [cytosol] + H2O [cytosol] => ADP [cytosol] + cerotic acid [extracellular] + Pi [cytosol]. HMR 0343, encoded by ABCA1.
- ATP [cytosol] + H2O [cytosol] + ximenic acid [cytosol] => ADP [cytosol] + Pi [cytosol] + ximenic acid [extracellular]. HMR 0347, encoded by ABCA1.
- ATP [cytosol] + H2O [cytosol] + linolenate [cytosol] => ADP [cytosol] + linolenate [extracellular] + Pi [cytosol]. HMR_0351, encoded by ABCA1.
- ATP [cytosol] + H2O [cytosol] + stearidonic acid [cytosol] => ADP [cytosol] + Pi [cytosol] + stearidonic acid [extracellular]. HMR_0355, encoded by ABCA1.
- ATP [cytosol] + H2O [cytosol] + omega-3-arachidonic acid [cytosol] => ADP [cytosol] + omega-3-arachidonic acid [extracellular] + Pi [cytosol]. HMR 0359, encoded by ABCA1.
- ATP [cytosol] + EPA [cytosol] + H2O [cytosol] => ADP [cytosol] + EPA [extracellular] + Pi [cytosol]. HMR 0363, encoded by ABCA1.
- ATP [cytosol] + DPA [cytosol] + H2O [cytosol] => ADP [cytosol] + DPA [extracellular] + Pi [cytosol]. HMR 0367, encoded by ABCA1.
- (9Z,12Z,15Z,18Z,21Z)-TPA [cytosol] + ATP [cytosol] + H2O [cytosol] => (9Z,12Z,15Z,18Z,21Z)-TPA [extracellular] + ADP [cytosol] + Pi [cytosol]. HMR 0371, encoded by ABCA1.
- (6Z,9Z,12Z,15Z,18Z,21Z)-THA [cytosol] + ATP [cytosol] + H2O [cytosol] => (6Z,9Z,12Z,15Z,18Z,21Z)-THA [extracellular] + ADP [cytosol] + Pi [cytosol]. HMR 0375, encoded by ABCA1.
- ATP [cytosol] + DHA [cytosol] + H2O [cytosol] => ADP [cytosol] + DHA [extracellular] + Pi [cytosol]. HMR_0379, encoded by ABCA1.
- (11Z,14Z,17Z)-eicosatrienoic acid [cytosol] + ATP [cytosol] + H2O [cytosol] => (11Z,14Z,17Z)-eicosatrienoic acid [extracellular] + ADP [cytosol] + Pi [cytosol]. HMR 0383, encoded by ABCA1.
- 13,16,19-docosatrienoic acid [cytosol] + ATP [cytosol] + H2O [cytosol] => 13,16,19-docosatrienoic acid [extracellular] + ADP [cytosol] + Pi [cytosol]. HMR 0387, encoded by ABCA1.
- 10,13,16,19-docosatetraenoic acid [cytosol] + ATP [cytosol] + H2O [cytosol] => 10,13,16,19-docosatetraenoic acid [extracellular] + ADP [cytosol] + Pi [cytosol]. HMR 0391, encoded by ABCA1.
- 12,15,18,21-tetracosatetraenoic acid [cytosol] + ATP [cytosol] + H2O [cytosol] => 12,15,18,21-tetracosatetraenoic acid [extracellular] + ADP [cytosol] + Pi [cytosol]. HMR 0395, encoded by ABCA1.
- ATP [cytosol] + H2O [cytosol] + linoleate [cytosol] => ADP [cytosol] + linoleate [extracellular] + Pi [cytosol]. HMR_0399, encoded by ABCA1.
- ATP [cytosol] + gamma-linolenate [cytosol] + H2O [cytosol] => ADP [cytosol] + gamma-linolenate [extracellular] + Pi [cytosol]. HMR_0403, encoded by ABCA1.
- ATP [cytosol] + dihomo-gamma-linolenate [cytosol] + H2O [cytosol] => ADP [cytosol] + dihomo-gamma-linolenate [extracellular] + Pi [cytosol]. HMR_0407, encoded by ABCA1.
- arachidonate [cytosol] + ATP [cytosol] + H2O [cytosol] => ADP [cytosol] + arachidonate [extracellular] + Pi [cytosol]. HMR_0411, encoded by ABCA1.
- adrenic acid [cytosol] + ATP [cytosol] + H2O [cytosol] => ADP [cytosol] + adrenic acid [extracellular] + Pi [cytosol]. HMR 0415, encoded by ABCA1.
- (9Z,12Z,15Z,18Z)-TTA [cytosol] + ATP [cytosol] + H2O [cytosol] => (9Z,12Z,15Z,18Z)-TTA [extracellular] + ADP [cytosol] + Pi [cytosol]. HMR 0419, encoded by ABCA1.
- (6Z,9Z,12Z,15Z,18Z)-TPA [cytosol] + ATP [cytosol] + H2O [cytosol] => (6Z,9Z,12Z,15Z,18Z)-TPA [extracellular] + ADP [cytosol] + Pi [cytosol]. HMR 0423, encoded by ABCA1.
- (4Z,7Z,10Z,13Z,16Z)-DPA [cytosol] + ATP [cytosol] + H2O [cytosol] => (4Z,7Z,10Z,13Z,16Z)-DPA [extracellular] + ADP [cytosol] + Pi [cytosol]. HMR 0427, encoded by ABCA1.
- (11Z,14Z)-eicosadienoic acid [cytosol] + ATP [cytosol] + H2O [cytosol] => (11Z,14Z)-eicosadienoic acid [extracellular] + ADP [cytosol] + Pi [cytosol]. HMR 0431, encoded by ABCA1.
- (13Z,16Z)-docosadienoic acid [cytosol] + ATP [cytosol] + H2O [cytosol] => (13Z,16Z)-docosadienoic acid [extracellular] + ADP [cytosol] + Pi [cytosol]. HMR 0435, encoded by ABCA1.
- 10,13,16-docosatriynoic acid [cytosol] + ATP [cytosol] + H2O [cytosol] => 10,13,16-docosatriynoic acid [extracellular] + ADP [cytosol] + Pi [cytosol]. HMR 0439, encoded by ABCA1.
- phytanic acid [extracellular] => phytanic acid [cytosol]. HMR_0440, no gene assigned.
- leukotriene C4 [cytosol] => leukotriene C4 [extracellular]. HMR_1082, encoded by ABCC1.
- D-lactate [extracellular] + H+ [extracellular] => D-lactate [cytosol] + H+ [cytosol]. HMR_3858, encoded by SLC16A6 or SLC16A3 or SLC16A1 or SLC16A4 or SLC16A5.
- 4-aminobutyrate [extracellular] + 2 Na+ [extracellular] => 4-aminobutyrate [cytosol] + 2 Na+ [cytosol]. HMR_4691, encoded by SLC6A12 or SLC6A11.
- Na+ [extracellular] + pantothenate [extracellular] => Na+ [cytosol] + pantothenate [cytosol]. HMR_4721, encoded by SLC5A6.
- NH3 [cytosol] => NH3 [extracellular]. HMR_4873, encoded by RHAG.
- H2O [cytosol] => H2O [extracellular]. HMR_4885, encoded by AQP3.
- O2 [cytosol] => O2 [extracellular]. HMR_4896, no gene assigned.
- 3 Na+ [extracellular] + Pi [extracellular] => 3 Na+ [cytosol] + Pi [cytosol]. HMR_4910, encoded by SLC17A2.
- 3 Na+ [extracellular] + 2 Pi [extracellular] => 3 Na+ [cytosol] + 2 Pi [cytosol]. HMR_4911, encoded by SLC20A1 or SLC20A2.
- 2 Na+ [extracellular] + Pi [extracellular] => 2 Na+ [cytosol] + Pi [cytosol]. HMR_4912, encoded by SLC20A1 or SLC20A2.
- CO2 [cytosol] => CO2 [extracellular]. HMR_4919, no gene assigned.
- 3 Na+ [extracellular] + succinate [extracellular] => 3 Na+ [cytosol] + succinate [cytosol]. HMR_4938, encoded by SLC13A3.
- glucosamine [extracellular] => glucosamine [cytosol]. HMR_4996, encoded by SLC2A1 or SLC2A2 or SLC2A4.
- ascorbate [extracellular] + Na+ [extracellular] => ascorbate [cytosol] + Na+ [cytosol]. HMR_5021, encoded by SLC23A2 or SLC23A1.
- NH4+ [cytosol] => NH4+ [extracellular]. HMR_5023, encoded by RHAG.
- HDL remnant [extracellular] => HDL remnant [lysosome]. HMR_5232, no gene assigned.
- LDL remnant [extracellular] => LDL remnant [lysosome]. HMR_5237, no gene assigned.
- VLDL remnant [extracellular] => VLDL remnant [lysosome]. HMR_5241, encoded by LDLR.
- chylomicron remnant [extracellular] => chylomicron remnant [lysosome]. HMR_5246, encoded by LDLR.
- ATP [cytosol] => ATP [extracellular]. HMR_5303, no gene assigned.
- aspartate [extracellular] + Na+ [extracellular] => aspartate [cytosol] + Na+ [cytosol]. HMR_5328, encoded by SLC1A2 or SLC25A20.
- H+ [extracellular] + Pi [extracellular] => H+ [cytosol] + Pi [cytosol]. HMR_5413, encoded by SLC20A1 or SLC20A2.
- H+ [cytosol] + Na+ [extracellular] => H+ [extracellular] + Na+ [cytosol]. HMR_5430, encoded by SLC9A1.
- bilirubin [extracellular] => bilirubin [cytosol]. HMR_5440, no gene assigned.
- ATP [cytosol] + GSH [cytosol] + H2O [cytosol] => ADP [cytosol] + GSH [extracellular] + Pi [cytosol]. HMR_5442, encoded by ABCC5.
- aspartate [extracellular] + H+ [extracellular] + K+ [cytosol] + 3 Na+ [extracellular] => aspartate [cytosol] + H+ [cytosol] + K+ [extracellular] + 3 Na+ [cytosol]. HMR_5447, encoded by SLC1A2.
- 2 Na+ [extracellular] + taurine [extracellular] => 2 Na+ [cytosol] + taurine [cytosol]. HMR_5451, encoded by SLC6A6.
- citrate [extracellular] + Na+ [extracellular] => citrate [cytosol] + Na+ [cytosol]. HMR_5994, encoded by SLC13A5.
- citrate [extracellular] + 3 Na+ [extracellular] => citrate [cytosol] + 3 Na+ [cytosol]. HMR_5996, encoded by SLC7A6 or SLC13A3.
- citrate [extracellular] + 4 Na+ [extracellular] => citrate [cytosol] + 4 Na+ [cytosol]. HMR_5997, encoded by SLC13A5.
- H+ [extracellular] + thiamin [extracellular] => H+ [cytosol] + thiamin [cytosol]. HMR_6059, encoded by SLC19A2.
- prostaglandin F2alpha [extracellular] => prostaglandin F2alpha [cytosol]. HMR_6247, encoded by SLC22A3.
- estrone 3-sulfate [extracellular] => estrone 3-sulfate [cytosol]. HMR_6248, encoded by SLCO2B1.
- dehydroepiandrosterone sulfate [extracellular] => dehydroepiandrosterone sulfate [cytosol]. HMR_6249, encoded by ABCC11 or SLCO2B1.
- dehydroepiandrosterone sulfate [cytosol] => dehydroepiandrosterone sulfate [endoplasmic reticulum]. HMR_7951, no gene assigned.
- dehydroepiandrosterone sulfate [endoplasmic reticulum] => dehydroepiandrosterone sulfate [cytosol]. (reversible), no gene assigned.
- ascorbate [extracellular] + 2 Na+ [extracellular] => ascorbate [cytosol] + 2 Na+ [cytosol]. HMR_6275, encoded by SLC23A2 or SLC23A1.
- deoxyinosine [cytosol] => deoxyinosine [extracellular]. HMR_6369, encoded by SLC29A1.
- ATP [cytosol] + H2O [cytosol] + lipoic acid [extracellular] + 2 Na+ [extracellular] => ADP [cytosol] + lipoic acid [cytosol] + 2 Na+ [cytosol] + Pi [cytosol]. HMR_6406, encoded by SLC5A6.
- gamma-tocotrienol [extracellular] => gamma-tocotrienol [cytosol]. HMR_6439, no gene assigned.
- benzo[a]pyrene [extracellular] => benzo[a]pyrene [cytosol]. HMR_7109, no gene assigned.
- naphthalene [extracellular] => naphthalene [cytosol]. HMR_7111, no gene assigned.
- aflatoxin B1 [extracellular] => aflatoxin B1 [cytosol]. HMR_7113, no gene assigned.
- trichloroethene [extracellular] => trichloroethene [cytosol]. HMR_7115, no gene assigned.
- bromobenzene [extracellular] => bromobenzene [cytosol]. HMR_7117, no gene assigned.
- 7,12-dimethylbenz[a]anthracene [extracellular] => 7,12-dimethylbenz[a]anthracene [cytosol]. HMR_7119, no gene assigned.
- 4-(n-nitrosomethylamino)-1-(3-pyridyl)-1-butanone [extracellular] => 4-(n-nitrosomethylamino)-1-(3-pyridyl)-1-butanone [cytosol]. HMR_7121, no gene assigned.
- 1-nitronaphthalene [extracellular] => 1-nitronaphthalene [cytosol]. HMR_7123, no gene assigned.
- 1,1-dichloroethylene [extracellular] => 1,1-dichloroethylene [cytosol]. HMR_7125, no gene assigned.
- 1,2-dibromoethane [extracellular] => 1,2-dibromoethane [cytosol]. HMR_7127, no gene assigned.
- 3 5-hydroxy-L-tryptophan [cytosol] + 2 ATP [cytosol] + 2 H2O [cytosol] => 3 5-hydroxy-L-tryptophan [extracellular] + 2 ADP [cytosol] + 2 Pi [cytosol]. HMR_7634, encoded by SLC18A2.
- D-aspartate [extracellular] + H+ [extracellular] + K+ [cytosol] + 3 Na+ [extracellular] => D-aspartate [cytosol] + H+ [cytosol] + K+ [extracellular] + 3 Na+ [cytosol]. HMR_7639, encoded by SLC1A2.
- biotin [extracellular] + H+ [extracellular] => biotin [cytosol] + H+ [cytosol]. HMR_7666, encoded by SLC16A1.
- ATP [cytosol] + biotin [extracellular] + H2O [cytosol] + 2 Na+ [extracellular] => ADP [cytosol] + biotin [cytosol] + 2 Na+ [cytosol] + Pi [cytosol]. HMR_7667, encoded by SLC5A6.
- ATP [cytosol] + cAMP [cytosol] + H2O [cytosol] => ADP [cytosol] + cAMP [extracellular] + Pi [cytosol]. HMR_7691, encoded by ABCC5 or ABCC4.
- ATP [cytosol] + cGMP [cytosol] + H2O [cytosol] => ADP [cytosol] + cGMP [extracellular] + Pi [cytosol]. HMR_7692, encoded by ABCC5 or ABCC4.
- CTP [cytosol] => CTP [extracellular]. HMR_7787, no gene assigned.
- Na+ [extracellular] + selenate [extracellular] => Na+ [cytosol] + selenate [cytosol]. HMR_7904, encoded by SLC13A1.
- ATP [cytosol] + estrone-glucuronide [cytosol] + H2O [cytosol] => ADP [cytosol] + estrone-glucuronide [extracellular] + Pi [cytosol]. HMR_7964, encoded by ABCC3.
- androsterone-glucuronide [cytosol] + ATP [cytosol] + H2O [cytosol] => ADP [cytosol] + androsterone-glucuronide [extracellular] + Pi [cytosol]. HMR_7967, encoded by ABCC1.
- ATP [cytosol] + etiocholan-3alpha-ol-17-one 3-glucuronide [cytosol] + H2O [cytosol] => ADP [cytosol] + etiocholan-3alpha-ol-17-one 3-glucuronide [extracellular] + Pi [cytosol]. HMR_7982, encoded by ABCC1.
- 16-glucuronide-estriol [cytosol] + ATP [cytosol] + H2O [cytosol] => 16-glucuronide-estriol [extracellular] + ADP [cytosol] + Pi [cytosol]. HMR_7986, encoded by ABCC1.
- 5alpha-dihydrotestosterone-glucuronide [cytosol] + ATP [cytosol] + H2O [cytosol] => 5alpha-dihydrotestosterone-glucuronide [extracellular] + ADP [cytosol] + Pi [cytosol]. HMR_7990, encoded by ABCC1.
- 4-aminobutyrate [extracellular] + H+ [extracellular] => 4-aminobutyrate [cytosol] + H+ [cytosol]. HMR_8354, encoded by SLC36A1.
- acetone [extracellular] + H+ [extracellular] => acetone [cytosol] + H+ [cytosol]. HMR_8364, encoded by SLC16A3 or SLC16A1.
- H2O2 [cytosol] => H2O2 [extracellular]. HMR_8408, no gene assigned.
- creatine [extracellular] + 2 Na+ [extracellular] => creatine [cytosol] + 2 Na+ [cytosol]. HMR_8429, encoded by SLC6A8.
- aquacob(III)alamin [extracellular] => aquacob(III)alamin [cytosol]. HMR_8612, no gene assigned.
- ATP [cytosol] + cholate [cytosol] + H2O [cytosol] => ADP [cytosol] + cholate [extracellular] + Pi [cytosol]. HMR_8658, encoded by ABCC3.
- D-tagatose [extracellular] => D-tagatose [cytosol]. HMR_8760, no gene assigned.
- ATP [cytosol] + H2O [cytosol] + testosterone glucuronide [cytosol] => ADP [cytosol] + Pi [cytosol] + testosterone glucuronide [extracellular]. HMR_8850, encoded by ABCC1.
- betaine [extracellular] + 2 Na+ [extracellular] => betaine [cytosol] + 2 Na+ [cytosol]. HMR_8889, encoded by SLC6A12.
- Na+ [extracellular] + NH3 [cytosol] => Na+ [cytosol] + NH3 [extracellular]. HMR_8925, encoded by SLC9A1.
- D-proline [extracellular] + H+ [extracellular] => D-proline [cytosol] + H+ [cytosol]. HMR_8929, encoded by SLC36A1.
- ATP [cytosol] + H2O [cytosol] + 2 Na+ [extracellular] + pantothenate [extracellular] => ADP [cytosol] + 2 Na+ [cytosol] + pantothenate [cytosol] + Pi [cytosol]. HMR_8930, encoded by SLC5A6.
- 2 Na+ [extracellular] + pantothenate [extracellular] => 2 Na+ [cytosol] + pantothenate [cytosol]. HMR_9607, encoded by SLC5A6.
- lipoic acid [extracellular] + 2 Na+ [extracellular] => lipoic acid [cytosol] + 2 Na+ [cytosol]. HMR 9608, encoded by SLC5A6.
- biotin [extracellular] + 2 Na+ [extracellular] => biotin [cytosol] + 2 Na+ [cytosol]. HMR 9609, encoded by SLC5A6.
- creatinine [extracellular] + H+ [extracellular] => creatinine [cytosol] + H+ [cytosol]. HMR 9619, encoded by SLC47A1.
- NH3 [extracellular] => NH3 [cytosol]. (reversible), encoded by RHAG.
- H2O [extracellular] => H2O [cytosol]. (reversible), encoded by AQP3.
- O2 [extracellular] => O2 [cytosol]. (reversible), no gene assigned.
- CO2 [extracellular] => CO2 [cytosol]. (reversible), no gene assigned.
- NH4+ [extracellular] => NH4+ [cytosol]. (reversible), encoded by RHAG.
- ATP [extracellular] => ATP [cytosol]. (reversible), no gene assigned.
- H2O2 [extracellular] => H2O2 [cytosol]. (reversible), no gene assigned.
- glycocholate [cytosol] + lepidimoide [cytosol] => glycocholate [extracellular] + lepidimoide [extracellular]. HMR_1852, no gene assigned.
- glycocholate [extracellular] + lepidimoide [extracellular] => glycocholate [cytosol] + lepidimoide [cytosol]. (reversible), no gene assigned.
- glycochenodeoxycholate [cytosol] + lepidimoide [cytosol] => glycochenodeoxycholate [extracellular] + lepidimoide [extracellular]. HMR_1859, no gene assigned.
- glycochenodeoxycholate [extracellular] + lepidimoide [extracellular] => glycochenodeoxycholate [cytosol] + lepidimoide [cytosol]. (reversible), no gene assigned.
- HCO3- [cytosol] + taurocholate [extracellular] => HCO3- [extracellular] + taurocholate [cytosol]. HMR_1878, encoded by SLCO4A1.
- glutathionyl-leukotriene C4 [extracellular] + HCO3- [extracellular] + noradrenaline [cytosol] => glutathionyl-leukotriene C4 [cytosol] + HCO3- [cytosol] + noradrenaline [extracellular]. (reversible), encoded by SLC7A9.
- glutathionyl-leukotriene C4 [cytosol] + HCO3- [cytosol] + noradrenaline [extracellular] => glutathionyl-leukotriene C4 [extracellular] + HCO3- [extracellular] + noradrenaline [cytosol]. HMR_1898, encoded by SLC7A9.
- glutathionyl-leukotriene C4 [extracellular] + HCO3- [extracellular] + serotonin [cytosol] => glutathionyl-leukotriene C4 [cytosol] + HCO3- [cytosol] + serotonin [extracellular]. (reversible), encoded by SLC7A9.
- glutathionyl-leukotriene C4 [cytosol] + HCO3- [cytosol] + serotonin [extracellular] => glutathionyl-leukotriene C4 [extracellular] + HCO3- [extracellular] + serotonin [cytosol]. HMR_1901, encoded by SLC7A9.
- acetylcholine [cytosol] + glutathionyl-leukotriene C4 [extracellular] + HCO3- [extracellular] => acetylcholine [extracellular] + glutathionyl-leukotriene C4 [cytosol] + HCO3- [cytosol]. (reversible), encoded by SLC7A9.
- acetylcholine [extracellular] + glutathionyl-leukotriene C4 [cytosol] + HCO3- [cytosol] => acetylcholine [cytosol] + glutathionyl-leukotriene C4 [extracellular] + HCO3- [extracellular]. HMR_1904, encoded by SLC7A9.
- acetylcholine [cytosol] => acetylcholine [extracellular]. HMR_6245, encoded by SLC22A3.
- acetylcholine [extracellular] + HCO3- [cytosol] + S-glutathionyl-2-4-dinitrobenzene [cytosol] => acetylcholine [cytosol] + HCO3- [extracellular] + S-glutathionyl-2-4-dinitrobenzene [extracellular]. HMR_1905, encoded by SLC7A9.
- acetylcholine [cytosol] + HCO3- [extracellular] + S-glutathionyl-2-4-dinitrobenzene [extracellular] => acetylcholine [extracellular] + HCO3- [cytosol] + S-glutathionyl-2-4-dinitrobenzene [cytosol]. (reversible), encoded by SLC7A9.
- acetylcholine [extracellular] + HCO3- [cytosol] + S-glutathionyl-ethacrynic acid [cytosol] => acetylcholine [cytosol] + HCO3- [extracellular] + S-glutathionyl-ethacrynic acid [extracellular]. HMR_1906, encoded by SLC7A9.
- acetylcholine [cytosol] + HCO3- [extracellular] + S-glutathionyl-ethacrynic acid [extracellular] => acetylcholine [extracellular] + HCO3- [cytosol] + S-glutathionyl-ethacrynic acid [cytosol]. (reversible), encoded by SLC7A9.
- acetylcholine [extracellular] => acetylcholine [cytosol]. (reversible), encoded by SLC22A3.
- HCO3- [cytosol] + noradrenaline [extracellular] + S-glutathionyl-2-4-dinitrobenzene [cytosol] => HCO3- [extracellular] + noradrenaline [cytosol] + S-glutathionyl-2-4-dinitrobenzene [extracellular]. HMR_1899, encoded by SLC7A9.
- HCO3- [extracellular] + noradrenaline [cytosol] + S-glutathionyl-2-4-dinitrobenzene [extracellular] => HCO3- [cytosol] + noradrenaline [extracellular] + S-glutathionyl-2-4-dinitrobenzene [cytosol]. (reversible), encoded by SLC7A9.
- HCO3- [cytosol] + noradrenaline [extracellular] + S-glutathionyl-ethacrynic acid [cytosol] => HCO3- [extracellular] + noradrenaline [cytosol] + S-glutathionyl-ethacrynic acid [extracellular]. HMR_1900, encoded by SLC7A9.
- HCO3- [extracellular] + noradrenaline [cytosol] + S-glutathionyl-ethacrynic acid [extracellular] => HCO3- [cytosol] + noradrenaline [extracellular] + S-glutathionyl-ethacrynic acid [cytosol]. (reversible), encoded by SLC7A9.
- HCO3- [cytosol] + serotonin [extracellular] + S-glutathionyl-2-4-dinitrobenzene [cytosol] => HCO3- [extracellular] + serotonin [cytosol] + S-glutathionyl-2-4-dinitrobenzene [extracellular]. HMR_1902, encoded by SLC7A9.
- HCO3- [extracellular] + serotonin [cytosol] + S-glutathionyl-2-4-dinitrobenzene [extracellular] => HCO3- [cytosol] + serotonin [extracellular] + S-glutathionyl-2-4-dinitrobenzene [cytosol]. (reversible), encoded by SLC7A9.
- HCO3- [cytosol] + serotonin [extracellular] + S-glutathionyl-ethacrynic acid [cytosol] => HCO3- [extracellular] + serotonin [cytosol] + S-glutathionyl-ethacrynic acid [extracellular]. HMR_1903, encoded by SLC7A9.
- HCO3- [extracellular] + serotonin [cytosol] + S-glutathionyl-ethacrynic acid [extracellular] => HCO3- [cytosol] + serotonin [extracellular] + S-glutathionyl-ethacrynic acid [cytosol]. (reversible), encoded by SLC7A9.
- dopamine [extracellular] + glutathionyl-leukotriene C4 [cytosol] + HCO3- [cytosol] => dopamine [cytosol] + glutathionyl-leukotriene C4 [extracellular] + HCO3- [extracellular]. HMR_1907, encoded by SLC7A9.
- dopamine [cytosol] => dopamine [extracellular]. HMR_6732, encoded by SLC22A3 or SLC29A4.
- dopamine [extracellular] + HCO3- [cytosol] + S-glutathionyl-2-4-dinitrobenzene [cytosol] => dopamine [cytosol] + HCO3- [extracellular] + S-glutathionyl-2-4-dinitrobenzene [extracellular]. HMR_1908, encoded by SLC7A9.
- 2 ATP [cytosol] + 3 dopamine [cytosol] + 2 H2O [cytosol] => 2 ADP [cytosol] + 3 dopamine [extracellular] + 2 Pi [cytosol]. HMR_7636, encoded by SLC18A2.
- dopamine [extracellular] + HCO3- [cytosol] + S-glutathionyl-ethacrynic acid [cytosol] => dopamine [cytosol] + HCO3- [extracellular] + S-glutathionyl-ethacrynic acid [extracellular]. HMR_1909, encoded by SLC7A9.
- dopamine [cytosol] + glutathionyl-leukotriene C4 [extracellular] + HCO3- [extracellular] => dopamine [extracellular] + glutathionyl-leukotriene C4 [cytosol] + HCO3- [cytosol]. (reversible), encoded by SLC7A9.
- dopamine [extracellular] => dopamine [cytosol]. (reversible), encoded by SLC22A3 or SLC29A4.
- dopamine [cytosol] + HCO3- [extracellular] + S-glutathionyl-2-4-dinitrobenzene [extracellular] => dopamine [extracellular] + HCO3- [cytosol] + S-glutathionyl-2-4-dinitrobenzene [cytosol]. (reversible), encoded by SLC7A9.
- HCO3- [cytosol] + sulfate [extracellular] => HCO3- [extracellular] + sulfate [cytosol]. HMR_1914, encoded by SLC26A1.
- dopamine [cytosol] + HCO3- [extracellular] + S-glutathionyl-ethacrynic acid [extracellular] => dopamine [extracellular] + HCO3- [cytosol] + S-glutathionyl-ethacrynic acid [cytosol]. (reversible), encoded by SLC7A9.
- 2 HCO3- [cytosol] + sulfate [extracellular] => 2 HCO3- [extracellular] + sulfate [cytosol]. HMR_4946, encoded by SLC26A1 or SLC26A2 or SLC26A9 or SLC26A11.
- HCO3- [extracellular] + S-glutathionyl-ethacrynic acid [extracellular] + sulfotaurolithocholate [cytosol] => HCO3- [cytosol] + S-glutathionyl-ethacrynic acid [cytosol] + sulfotaurolithocholate [extracellular]. (reversible), encoded by SLCO1A2.
- HCO3- [cytosol] + Na+ [cytosol] => HCO3- [extracellular] + Na+ [extracellular]. HMR_5432, encoded by SLC4A7.
- glutathionyl-leukotriene C4 [extracellular] + HCO3- [extracellular] + prostaglandin E1 [cytosol] => glutathionyl-leukotriene C4 [cytosol] + HCO3- [cytosol] + prostaglandin E1 [extracellular]. (reversible), encoded by SLCO1B1.
- ATP [cytosol] + glutathionyl-leukotriene C4 [cytosol] + H2O [cytosol] => ADP [cytosol] + glutathionyl-leukotriene C4 [extracellular] + Pi [cytosol]. HMR_5443, encoded by ABCC5.
- glutathionyl-leukotriene C4 [cytosol] + HCO3- [cytosol] + prostaglandin E1 [extracellular] => glutathionyl-leukotriene C4 [extracellular] + HCO3- [extracellular] + prostaglandin E1 [cytosol]. HMR_6190, encoded by SLCO1B1.
- ATP [cytosol] + H2O [cytosol] + prostaglandin E1 [cytosol] => ADP [cytosol] + Pi [cytosol] + prostaglandin E1 [extracellular]. HMR_8934, encoded by ABCC4.
- HCO3- [cytosol] + S-glutathionyl-ethacrynic acid [cytosol] + sulfotaurolithocholate [extracellular] => HCO3- [extracellular] + S-glutathionyl-ethacrynic acid [extracellular] + sulfotaurolithocholate [cytosol]. HMR_6091, encoded by SLCO1A2.
- ATP [cytosol] + H2O [cytosol] + sulfotaurolithocholate [cytosol] => ADP [cytosol] + Pi [cytosol] + sulfotaurolithocholate [extracellular]. HMR_6392, encoded by ABCC1.
- HCO3- [cytosol] + thyroxine [extracellular] => HCO3- [extracellular] + thyroxine [cytosol]. HMR_6096, encoded by SLCO4A1.
- thyroxine [cytosol] => thyroxine [extracellular]. HMR_6055, encoded by SLCO4A1.
- thyroxine [extracellular] => thyroxine [cytosol]. (reversible), encoded by SLCO4A1.
- HCO3- [cytosol] + triiodothyronine [extracellular] => HCO3- [extracellular] + triiodothyronine [cytosol]. HMR_6098, encoded by SLCO4A1.
- HCO3- [cytosol] + prostaglandin E2 [extracellular] => HCO3- [extracellular] + prostaglandin E2 [cytosol]. HMR_6101, encoded by SLCO4A1.
- ATP [cytosol] + H2O [cytosol] + prostaglandin E2 [cytosol] => ADP [cytosol] + Pi [cytosol] + prostaglandin E2 [extracellular]. HMR_8935, encoded by ABCC4.
- prostaglandin E2 [extracellular] => prostaglandin E2 [cytosol]. HMR_6246, encoded by SLC22A3.
- estrone 3-sulfate [extracellular] + HCO3- [cytosol] => estrone 3-sulfate [cytosol] + HCO3- [extracellular]. HMR_6129, encoded by SLCO4A1 or SLCO2B1.
- chloride [extracellular] + HCO3- [cytosol] => chloride [cytosol] + HCO3- [extracellular]. HMR_6525, encoded by CELSR3 or SLC4A2.
- chloride [cytosol] + K+ [cytosol] => chloride [extracellular] + K+ [extracellular]. HMR_5990, encoded by SLC12A7 or SLC12A4 or SLC12A6.
- 2 chloride [extracellular] + K+ [extracellular] + Na+ [extracellular] => 2 chloride [cytosol] + K+ [cytosol] + Na+ [cytosol]. HMR_4956, encoded by SLC12A2.
- chloride [extracellular] + 2 Na+ [extracellular] + taurine [extracellular] => chloride [cytosol] + 2 Na+ [cytosol] + taurine [cytosol]. HMR_5454, encoded by SLC6A6.
- chloride [extracellular] + glycine [extracellular] + 2 Na+ [extracellular] => chloride [cytosol] + glycine [cytosol] + 2 Na+ [cytosol]. HMR_5455, encoded by SLC6A14 or SLC6A9.
- glycine [cytosol] + serine [extracellular] => glycine [extracellular] + serine [cytosol]. HMR_5460, encoded by SLC7A5 or SLC3A2.
- glycine [extracellular] => glycine [cytosol]. HMR_5076, encoded by SLC7A2 or SLC7A5 or SLC36A1 or SLC7A1 or SLC43A1 or SLC7A7 or SLC43A2 or SLC3A2.
- glycine [cytosol] + methionine [extracellular] => glycine [extracellular] + methionine [cytosol]. HMR_5461, encoded by SLC7A5.
- glycine [extracellular] + Na+ [extracellular] => glycine [cytosol] + Na+ [cytosol]. HMR_5320, encoded by SLC6A14 or SLC38A1 or SLC38A2.
- glycine [cytosol] + tryptophan [extracellular] => glycine [extracellular] + tryptophan [cytosol]. HMR_5462, encoded by SLC7A5.
- alanine [cytosol] + glycine [extracellular] => alanine [extracellular] + glycine [cytosol]. HMR_5458, encoded by SLC7A5 or SLC3A2.
- alanine [extracellular] => alanine [cytosol]. HMR_5077, encoded by SLC7A2 or SLC7A5 or SLC36A1 or SLC7A1 or SLC43A1 or SLC7A7 or SLC43A2 or SLC3A2.
- alanine [cytosol] + glutamine [extracellular] => alanine [extracellular] + glutamine [cytosol]. HMR_5473, encoded by SLC7A5 or SLC3A2.
- alanine [extracellular] + Na+ [extracellular] => alanine [cytosol] + Na+ [cytosol]. HMR_5305, encoded by SLC7A2 or SLC6A14 or SLC1A5 or SLC38A1 or SLC1A4 or SLC38A2 or SLC7A1.
- alanine [cytosol] + serine [extracellular] => alanine [extracellular] + serine [cytosol]. HMR_5474, encoded by SLC7A5.
- alanine [extracellular] + H+ [cytosol] + 2 Na+ [extracellular] => alanine [cytosol] + H+ [extracellular] + 2 Na+ [cytosol]. HMR_5307, encoded by SLC38A5.
- alanine [cytosol] + methionine [extracellular] => alanine [extracellular] + methionine [cytosol]. HMR_5475, encoded by SLC7A5.
- alanine [extracellular] + glycine [cytosol] + Na+ [extracellular] => alanine [cytosol] + glycine [extracellular] + Na+ [cytosol]. HMR_5602, encoded by SLC7A6 or SLC7A5.
- alanine [cytosol] + tryptophan [extracellular] => alanine [extracellular] + tryptophan [cytosol]. HMR_5476, encoded by SLC7A5.
- alanine [extracellular] + glutamine [cytosol] + Na+ [extracellular] => alanine [cytosol] + glutamine [extracellular] + Na+ [cytosol]. HMR_5603, encoded by SLC7A6 or SLC1A5.
- alanine [cytosol] + phenylalanine [extracellular] => alanine [extracellular] + phenylalanine [cytosol]. HMR_5477, encoded by SLC7A5.
- alanine [extracellular] + Na+ [extracellular] + serine [cytosol] => alanine [cytosol] + Na+ [cytosol] + serine [extracellular]. HMR_5604, encoded by SLC7A6 or SLC1A5 or SLC1A4.
- alanine [cytosol] + tyrosine [extracellular] => alanine [extracellular] + tyrosine [cytosol]. HMR_5478, encoded by SLC7A5.
- alanine [extracellular] + methionine [cytosol] + Na+ [extracellular] => alanine [cytosol] + methionine [extracellular] + Na+ [cytosol]. HMR_5605, encoded by SLC7A6 or SLC7A5.
- alanine [cytosol] + cysteine [extracellular] => alanine [extracellular] + cysteine [cytosol]. HMR_5479, encoded by SLC7A5.
- alanine [extracellular] + Na+ [extracellular] + tryptophan [cytosol] => alanine [cytosol] + Na+ [cytosol] + tryptophan [extracellular]. HMR_5606, encoded by SLC7A6 or SLC7A5.
- alanine [cytosol] + leucine [extracellular] => alanine [extracellular] + leucine [cytosol]. HMR_5480, encoded by SLC7A5.
- alanine [extracellular] + Na+ [extracellular] + phenylalanine [cytosol] => alanine [cytosol] + Na+ [cytosol] + phenylalanine [extracellular]. HMR_5607, encoded by SLC7A6 or SLC7A5.
- alanine [cytosol] + proline [extracellular] => alanine [extracellular] + proline [cytosol]. HMR_5481, encoded by SLC7A5.
- alanine [extracellular] + Na+ [extracellular] + tyrosine [cytosol] => alanine [cytosol] + Na+ [cytosol] + tyrosine [extracellular]. HMR_5608, encoded by SLC7A6 or SLC7A5.
- alanine [cytosol] + asparagine [extracellular] => alanine [extracellular] + asparagine [cytosol]. HMR_5482, encoded by SLC7A5.
- alanine [extracellular] + cysteine [cytosol] + Na+ [extracellular] => alanine [cytosol] + cysteine [extracellular] + Na+ [cytosol]. HMR_5609, encoded by SLC7A6 or SLC1A5 or SLC1A4.
- alanine [cytosol] + valine [extracellular] => alanine [extracellular] + valine [cytosol]. HMR_5483, encoded by SLC7A5.
- alanine [extracellular] + leucine [cytosol] + Na+ [extracellular] => alanine [cytosol] + leucine [extracellular] + Na+ [cytosol]. HMR_5610, encoded by SLC7A6 or SLC7A5.
- alanine [cytosol] + threonine [extracellular] => alanine [extracellular] + threonine [cytosol]. HMR_5484, encoded by SLC7A5.
- alanine [extracellular] + Na+ [extracellular] + proline [cytosol] => alanine [cytosol] + Na+ [cytosol] + proline [extracellular]. HMR_5611, encoded by SLC7A6 or SLC7A5.
- alanine [cytosol] + homoserine [extracellular] => alanine [extracellular] + homoserine [cytosol]. HMR_5485, encoded by SLC7A5.
- alanine [extracellular] + asparagine [cytosol] + Na+ [extracellular] => alanine [cytosol] + asparagine [extracellular] + Na+ [cytosol]. HMR_5612, encoded by SLC7A6 or SLC1A5.